Histidine metabolism - Microbacterium sp. PAMC 28756
KEGG pathway mip00340
Organism: Microbacterium sp. PAMC 28756 (Prokaryotes > Bacteria > Actinomycetota > Microbacterium)
Derived from the reference map by orthology, which does not show that the pathway is active here.
Class: Metabolism > Amino acid metabolism

## Histidine biosynthesis, PRPP => histidine (module M00026, complete in this genome)
1) 5-Phospho-alpha-D-ribose 1-diphosphate <=> 1-(5-Phospho-D-ribosyl)-ATP. 1-(5-Phospho-D-ribosyl)-ATP + Diphosphate <=> ATP + 5-Phospho-alpha-D-ribose 1-diphosphate (R01071, EC 2.4.2.17). Catalysed by ATP phosphoribosyltransferase: AXH82_14925.
2) 1-(5-Phospho-D-ribosyl)-ATP => Phosphoribosyl-AMP. 1-(5-Phospho-D-ribosyl)-ATP + H2O <=> Phosphoribosyl-AMP + Diphosphate (R04035, EC 3.6.1.31). Catalysed by phosphoribosyl-ATP pyrophosphohydrolase: hisE (AXH82_14930).
3) Phosphoribosyl-AMP => 5-(5-Phospho-D-ribosylaminoformimino)-1-(5-phosphoribosyl)-imidazole-4-carboxamide. Phosphoribosyl-AMP + H2O <=> 5-(5-Phospho-D-ribosylaminoformimino)-1-(5-phosphoribosyl)-imidazole-4-carboxamide (R04037, EC 3.5.4.19). Catalysed by phosphoribosyl-AMP cyclohydrolase: AXH82_14915.
4) 5-(5-Phospho-D-ribosylaminoformimino)-1-(5-phosphoribosyl)-imidazole-4-carboxamide <=> N-(5'-Phospho-D-1'-ribulosylformimino)-5-amino-1-(5''-phospho-D-ribosyl)-4-imidazolecarboxamide (R04640, EC 5.3.1.16). Catalysed by phosphoribosyl isomerase A: AXH82_00465.
5) N-(5'-Phospho-D-1'-ribulosylformimino)-5-amino-1-(5''-phospho-D-ribosyl)-4-imidazolecarboxamide => D-erythro-1-(Imidazol-4-yl)glycerol 3-phosphate. N-(5'-Phospho-D-1'-ribulosylformimino)-5-amino-1-(5''-phospho-D-ribosyl)-4-imidazolecarboxamide + L-Glutamine <=> D-erythro-1-(Imidazol-4-yl)glycerol 3-phosphate + 1-(5'-Phosphoribosyl)-5-amino-4-imidazolecarboxamide + L-Glutamate (R04558, EC 4.3.2.10). Catalysed by imidazole glycerol-phosphate synthase subunit HisF: AXH82_14920; imidazole glycerol-phosphate synthase subunit HisH: AXH82_00470.
6) D-erythro-1-(Imidazol-4-yl)glycerol 3-phosphate => 3-(Imidazol-4-yl)-2-oxopropyl phosphate. D-erythro-1-(Imidazol-4-yl)glycerol 3-phosphate <=> 3-(Imidazol-4-yl)-2-oxopropyl phosphate + H2O (R03457, EC 4.2.1.19). Catalysed by imidazoleglycerol-phosphate dehydratase: AXH82_00475.
7) 3-(Imidazol-4-yl)-2-oxopropyl phosphate <=> L-Histidinol phosphate. L-Histidinol phosphate + 2-Oxoglutarate <=> 3-(Imidazol-4-yl)-2-oxopropyl phosphate + L-Glutamate (R03243, EC 2.6.1.9). Catalysed by histidinol-phosphate aminotransferase: AXH82_00480, AXH82_01130, AXH82_05890.
8) L-Histidinol phosphate => L-Histidinol. L-Histidinol phosphate + H2O <=> L-Histidinol + Orthophosphate (R03013, EC 3.1.3.15). Catalysed by histidinol-phosphatase: AXH82_13705.
9) L-Histidinol => L-Histidinal. L-Histidinol + NAD+ <=> L-Histidinal + NADH + H+ (R03012, EC 1.1.1.23). Catalysed by histidinol dehydrogenase: AXH82_05600, AXH82_16725.
10) L-Histidinal => L-Histidine. L-Histidinal + H2O + NAD+ <=> L-Histidine + NADH + H+ (R01163, EC 1.1.1.23). Catalysed by histidinol dehydrogenase: AXH82_05600, AXH82_16725.

## Histidine degradation, histidine => N-formiminoglutamate => glutamate (module M00045, complete in this genome)
1) L-Histidine => Urocanate. L-Histidine <=> Urocanate + Ammonia (R01168, EC 4.3.1.3). Catalysed by histidine ammonia-lyase: AXH82_03850.
2) Urocanate => 4-Imidazolone-5-propanoate. 4-Imidazolone-5-propanoate <=> Urocanate + H2O (R02914, EC 4.2.1.49). Catalysed by urocanate hydratase: AXH82_03845.
3) 4-Imidazolone-5-propanoate => N-Formimino-L-glutamate. 4-Imidazolone-5-propanoate + H2O <=> N-Formimino-L-glutamate (R02288, EC 3.5.2.7). Catalysed by imidazolonepropionase: AXH82_03840.
4) N-Formimino-L-glutamate => N-Formyl-L-glutamate. Reaction R02286. No gene is listed for this step.
5) N-Formyl-L-glutamate => L-Glutamate. Reaction R00525. No gene is listed for this step.
  Alternative to steps 4-5: N-Formimino-L-glutamate => L-Glutamate. N-Formimino-L-glutamate + H2O <=> L-Glutamate + Formamide (R02285, EC 3.5.3.8). Catalysed by formiminoglutamase: AXH82_03835.

## Further reactions
  Imidazole-4-acetaldehyde => Imidazole-4-acetate. Imidazole-4-acetaldehyde + NAD+ + H2O <=> Imidazole-4-acetate + NADH + H+ (R04065, EC 1.2.1.3). Catalysed by aldehyde dehydrogenase (NAD+): AXH82_16425.

## Modules complete in this genome
  Histidine biosynthesis, PRPP => histidine (M00026)
  Histidine degradation, histidine => N-formiminoglutamate => glutamate (M00045)
